One subsystem of 1126011.4 (emmamglass/PATHGENN), a genome-scale metabolic model of Listeria monocytogenes 07PF0776: 5 reactions and 6 genes.
The model file names no subsystems; reactions are grouped by the subsystem or pathway that their identifiers have in BiGG, VMH, KEGG or MetaCyc, so a group may be only a fragment of its pathway.
The model names genes by KEGG entries, such as lmc:Lm4b_00401. These are probably homologs, not this organism's own genes.

1. 3-Oxopropanoate:NAD+ oxidoreductase (decarboxylating,, EC 1.2.1.18, 1.2.1.27
   3-Oxopropanoate + NAD + CoA <=> NADH + CO2 + Acetyl-CoA  (cytosol)
   Genes: lmc:Lm4b_00401

2. 3-Oxopropanoate:NADP+ oxidoreductase (decarboxylating,, EC 1.2.1.18
   NADP + CoA + 3-Oxopropanoate <=> NADPH + CO2 + Acetyl-CoA  (cytosol)
   Genes: lmc:Lm4b_00401

3. L-Aspartate 1-Carboxy-Lyase (Beta-Alanine-Forming), EC 4.1.1.11, 4.1.1.15
   L-Aspartate + H+ => beta-Alanine + CO2  (cytosol)
   Genes: lmc:Lm4b_02334 or lmc:Lm4b_01917 or lmf:LMOf2365_2405

4. Pantoate:Beta-Alanine Ligase (Amp-Forming), EC 6.3.2.1
   ATP + beta-Alanine + Pantoate => PPi + AMP + 2 H+ + PAN  (cytosol)
   Genes: lmf:LMOf2365_1930

5. 3-Hydroxypropionyl-CoA hydro-lyase, EC 4.2.1.116, 4.2.1.17
   3-Hydroxypropanoyl-CoA <=> Acrylyl-CoA + H2O  (cytosol)
   Genes: dex:HWD60_13890

Subsystem: beta-Alanine metabolism